Benzoate degradation in Methylobacterium populi BJ001
Subsystem of AGORA 1.03 Methylobacterium populi BJ001, a genome-scale metabolic model of Methylobacterium populi BJ001. It holds 3 reactions and 3 genes.

reaction | equation | compartment | EC | gene rule | PMID
2HMCOXT: 4-oxalocrotonate tautomerase | 2-Hydroxymuconate <-> 4-Oxalocrotonate | cytosol | - | g.1485.peg.872 | -
MUCCYCI: muconate cycloisomerase | cis,cis-Muconate + H+ <-> mucolactone | cytosol | 5.5.1.1 | g.1485.peg.2720 | -
OXOAEL: 3-oxoadipate enol-lactone hydrolase | 5-Oxo-4,5-dihydrofuran-2-acetate + H2O -> 3-Oxoadipate + H+ | cytosol | 3.1.1.24 | g.1485.peg.3632 | -

Genes: g.1485.peg.872, g.1485.peg.2720, g.1485.peg.3632